iSMUL-20150609-smul33 (euba/BacArena): Histidine Metabolism
Organism: an organism or community that the file does not name
10 reactions and 10 genes.

reaction | equation | compartment | EC | gene rule | PMID
ribose-phosphate diphosphokinase EC-2.7.6.1 | ATP + D-ribose 5-phosphate <=> 5-phospho-α-D-ribose 1-diphosphate + AMP + H+ | cytosol | 2.7.6.1 | SMUL_0392 | -
ATP phosphoribosyltransferase EC-2.4.2.17 | H+ + ATP + 5-phospho-α-D-ribose 1-diphosphate => diphosphate + 1-(5-phospho-&beta-D-ribosyl)-ATP | cytosol | 2.4.2.17 | SMUL_2664 or SMUL_0764 | -
phosphoribosyl-ATP diphosphatase EC-3.6.1.31 | 1-(5-phospho-&beta-D-ribosyl)-ATP + H2O => 2 H+ + diphosphate + 1-(5-phospho-&beta-D-ribosyl)-AMP | cytosol | 3.6.1.31 | SMUL_0239 | -
phosphoribosyl-AMP cyclohydrolase EC-3.5.4.19 | H2O + 1-(5-phospho-&beta-D-ribosyl)-AMP => 1-(5-phospho-&beta-D-ribosyl)-5-[(5-phosphoribosylamino)methylideneamino]imidazole-4-carboxamide | cytosol | 3.5.4.19 | SMUL_0239 | -
1-(5-phosphoribosyl)-5-[(5-phosphoribosylamino)methylideneamino]imidazole-4-carboxamide isomerase EC-5.3.1.16 | 1-(5-phospho-&beta-D-ribosyl)-5-[(5-phosphoribosylamino)methylideneamino]imidazole-4-carboxamide => phosphoribulosylformimino-AICAR-P | cytosol | 5.3.1.16 | SMUL_2461 | -
imidazole glycerol phosphate synthase subunit HisH EC-2.4.2 | phosphoribulosylformimino-AICAR-P + L-glutamine => 5-amino-1-(5-phospho-D-ribosyl)imidazole-4-carboxamide + D-erythro-imidazole-glycerol-phosphate + L-glutamate + H+ | cytosol | 2.4.2.-, 4.1.3.-, 4.3.2. | SMUL_2462 | -
imidazoleglycerol-phosphate dehydratase EC-4.2.1.19 | D-erythro-imidazole-glycerol-phosphate => H2O + imidazole acetol-phosphate | cytosol | 4.2.1.19 | SMUL_0868 | -
histidinol-phosphate transaminase EC-2.6.1.9 | imidazole acetol-phosphate + L-glutamate => 2-oxoglutarate + L-histidinol-phosphate | cytosol | 2.6.1.9 | SMUL_0295 | -
histidinol-phosphatase EC-3.1.3.15 | H2O + L-histidinol-phosphate => phosphate + histidinol | cytosol | 3.1.3.15 | SMUL_2301 | -
histidinol dehydrogenase EC-1.1.1.23 | histidinol + H2O + 2 NAD+ => L-histidine + 2 NADH + 3 H+ | cytosol | 1.1.1.23 | SMUL_1918 | -

Genes: SMUL_0239, SMUL_2461, SMUL_2301, SMUL_2462, SMUL_2664, SMUL_0764, SMUL_0295, SMUL_0868, SMUL_0392, SMUL_1918